SRR9220006.asm1 (Gibbons-Lab/2021_microbiome_course_data): Reactions with no subsystem
Organism: an organism or community that the file does not name
43 reactions and 28 genes.

reaction | equation | compartment | EC | gene rule | PMID
Aryl alcohol dehydrogenase | NADH + Phenylacetaldehyde <=> NAD+ + Phenylethyl alcohol | cytosol | - | k141_22_35 | -
Phosphomethylpyrimidine synthase | 5-amino-1-(5-phospho-D-ribosyl)imidazole + S-Adenosyl-L-methionine => 4-Amino-2-methyl-5-phosphomethylpyrimidine + Carbon monoxide + 5'-Deoxyadenosine + Formate + H+ + L-Methionine | cytosol | - | k141_10_170 | -
4-amino-5-hydroxymethyl-2-methylpyrimidine 5-phosphotransferase (ATP) | 4-Amino-2-methyl-5-phosphomethylpyrimidine + ATP => 2-Methyl-4-amino-5-hydroxymethylpyrimidine diphosphate + ADP + H+ | cytosol | - | - | -
Biomass reaction | 0.000223 10-Formyltetrahydrofolate + 0.513689 L-Alanine + 0.000223 S-Adenosyl-L-methionine + 0.295792 L-Arginine + 0.241055 L-Asparagine + 0.241055 L-Aspartate + 54.1248 ATP + 0.005205 Calcium + 0.005205 Chloride + 0.000576 CoA + 0.0001 Co2+ + 0.133508 CTP + 0.000709 Copper + 0.09158 L-Cysteine + 0.026166 DATP + 0.027017 DCTP + 0.027017 DGTP + 0.026166 DTTP + 0.000223 FAD + 0.006715 Fe2+ + 0.007808 Iron (Fe3+) + 0.26316 L-Glutamine + 0.26316 L-Glutamate + 0.612638 Glycine + 0.215096 GTP + 48.6015 H2O + 0.094738 L-Histidine + 0.290529 L-Isoleucine + 0.195193 Potassium + 0.450531 L-Leucine + 0.343161 L-Lysine + 0.153686 L-Methionine + 0.008675 Magnesium + 0.000223 5,10-Methylenetetrahydrofolate + 0.000691 Manganese + 0.0001 Menaquinol 8 + 0.001831 NAD+ + 0.000447 NADP+ + 0.185265 L-Phenylalanine + 0.221055 L-Proline + 0.000223 Pyridoxal 5'-phosphate + 0.000223 Riboflavin C17H20N4O6 + 0.215792 L-Serine + 0.004338 Sulfate + 0.000223 5,6,7,8-Tetrahydrofolate + 0.000223 Thiamine diphosphate + 0.253687 L-Threonine + 0.056843 L-Tryptophan + 0.137896 L-Tyrosine + 0.1 Undecaprenyl-diphospho-N-acetylmuramoyl-(N-acetylglucosamine)-L-ala-D-glu-meso-2,6-diaminopimeloyl-D-ala-D-ala + 0.144104 UTP + 0.423162 L-Valine + 0.000341 Zinc => 53.95 ADP + 53.95 H+ + 53.9457 Phosphate + 0.773903 Diphosphate | cytosol | - | - | -
Phosphoribosylaminoimidazole carboxylase | 5-amino-1-(5-phospho-D-ribosyl)imidazole + ATP + CO2 + H2O => 5-Carboxyamino-1-(5-phospho-D-ribosyl)imidazole + ADP + 2 H+ + Phosphate | cytosol | - | k141_27_52 | -
Phosphoribosylaminoimidazole carboxymutase | 5-Carboxyamino-1-(5-phospho-D-ribosyl)imidazole => 5-amino-1-(5-phospho-D-ribosyl)imidazole-4-carboxylate | cytosol | - | k141_27_51 | -
Anthranilate synthase (NH3) | Chorismate + Ammonia => Anthranilate + H2O + Pyruvate | cytosol | - | k141_22_116 and k141_31_61 | -
Pyruvate acetaldehydetransferase (decarboxylating) | 2 H+ + Pyruvate + Thiamine diphosphate => 2-(alpha-Hydroxyethyl)thiamine diphosphate + CO2 | cytosol | - | k141_31_277 and k141_31_278 | -
2-aceto-2-hydroxybutanoate synthase | 2-(alpha-Hydroxyethyl)thiamine diphosphate + 2-Oxobutanoate => (S)-2-Aceto-2-hydroxybutanoate + H+ + Thiamine diphosphate | cytosol | - | k141_31_277 and k141_31_278 | -
PDC | 2-(alpha-Hydroxyethyl)thiamine diphosphate <=> Acetaldehyde + Thiamine diphosphate | cytosol | - | - | -
Acetolactate synthase | 2-(alpha-Hydroxyethyl)thiamine diphosphate + Pyruvate => (S)-2-Acetolactate + H+ + Thiamine diphosphate | cytosol | - | k141_31_277 and k141_31_278 | -
L-asparaginase | L-Asparagine + H2O => L-Aspartate + H+ + Ammonia | cytosol | - | k141_7_56 | -
CTP synthase (NH3) | ATP + Ammonia + UTP => ADP + CTP + H+ + Phosphate | cytosol | - | k141_10_104 | -
Cysteine lyase (nadph) | L-Cysteine + H+ + NADPH => L-Alanine + Hydrogen sulfide + NADP+ | cytosol | - | k141_10_109 | -
Diaminohydroxyphosphoribosylaminopyrimidine deaminase | 2 5 Diamino 6 hydroxy 4 5 phosphoribosylamino pyrimidine + H2O => 5-Amino-6-(5'-phosphoribosylamino)uracil + Ammonia | cytosol | - | k141_8_41 | -
FGFT | N2-Formyl-N1-(5-phospho-D-ribosyl)glycinamide + 2 H+ + 5,6,7,8-Tetrahydrofolate => N1-(5-Phospho-D-ribosyl)glycinamide + H2O + 5,10-Methenyltetrahydrofolate | cytosol | - | k141_27_68 | -
Glutamine synthetase | ATP + L-Glutamate + Ammonia => ADP + L-Glutamine + Phosphate | cytosol | - | k141_33_13 | -
Glutamyl tRNA synthetase | ATP + L-Glutamate + TRNA (Glu) => AMP + L-Glutamyl-tRNA(Glu) + Diphosphate | cytosol | - | k141_31_238 | -
Glycine oxidase | Glycine + H2O + O2 => Glyoxylate + Hydrogen peroxide + H+ + Ammonia | cytosol | - | k141_31_127 | -
Glutaredoxin reductase | Glutaredoxin (oxidized) + 2 Reduced glutathione => Glutaredoxin (reduced) + Oxidized glutathione | cytosol | 1.8.4.2 | - | -
Carboxylic acid dissociation | H+ + Bicarbonate <=> Carbonic acid | cytosol | - | none (spontaneous) | -
Histidinol dehydrogenase | L-Histidinol + NAD+ => 2 H+ + L-Histidinal + NADH | cytosol | - | k141_12_16 | -
Histidinal dehydrogenase | H2O + L-Histidinal + NAD+ => H+ + L-Histidine + NADH | cytosol | - | k141_12_16 | -
2C-methyl-D-erythritol 2,4 cyclodiphosphate dehydratase (FRDX) | 2-C-methyl-D-erythritol 2,4-cyclodiphosphate + 2 Reduced ferredoxin + H+ => 2 Oxidized ferredoxin + 1-hydroxy-2-methyl-2-(E)-butenyl 4-diphosphate + H2O | cytosol | - | k141_17_15 | -
Metb1 (rev) | O Acetyl L homoserine + L-Cysteine <=> Acetate + L-Cystathionine + H+ | cytosol | - | k141_10_58 | -
NADH peroxidase | Hydrogen peroxide + H+ + NADH => 2 H2O + NAD+ | cytosol | 1.11.1.1 | k141_30_46 or (k141_30_45 and k141_30_46) | -
Phosphonate hydrogenase (periplasm) | H2O + Phosphonate => Hydrogen + Phosphate | periplasm | - | k141_37_6 | -
Prenyl transferase | Farnesyl diphosphate + 4 Isopentenyl diphosphate => All-trans-Heptaprenyl diphosphate + 4 Diphosphate | cytosol | - | k141_33_81 | -
Trehalose-6-phosphate glycosidase | Phosphate + Alpha,alpha'-Trehalose 6-phosphate => Beta D Glucose 1 phosphate + D-Glucose 6-phosphate | cytosol | - | - | -
L-threonine deaminase | L-Threonine => 2-Oxobutanoate + H+ + Ammonia | cytosol | - | k141_28_4 | -
Tryptophan synthase | C'-(3-Indolyl)-glycerol 3-phosphate => Glyceraldehyde 3-phosphate + Indole | cytosol | - | k141_22_114 and k141_22_115 | -
Tryptophan synthase | Indole + L-Serine <=> H2O + L-Tryptophan | cytosol | - | k141_22_114 and k141_22_115 | -
Aromatic amino acid aminotransferase phenylalanine | Indolepyruvate + L-Phenylalanine <=> Phenylpyruvate + L-Tryptophan | cytosol | - | k141_30_32 | -
Aromatic amino acid aminotransferase phenylalanine | 4-Methyl-2-oxopentanoate + L-Phenylalanine <=> L-Leucine + Phenylpyruvate | cytosol | - | k141_30_32 | -
Aromatic amino acid aminotransferase tryptophan | 4-Methyl-2-oxopentanoate + L-Tryptophan <=> Indolepyruvate + L-Leucine | cytosol | - | k141_30_32 | -
Aromatic amino acid aminotransferase tryptophan | (S)-3-Methyl-2-oxopentanoate + L-Tryptophan <=> L-Isoleucine + Indolepyruvate | cytosol | - | k141_30_32 | -
Aromatic amino acid aminotransferase phenylalanine | (S)-3-Methyl-2-oxopentanoate + L-Phenylalanine <=> L-Isoleucine + Phenylpyruvate | cytosol | - | k141_30_32 | -
Aromatic amino acid aminotransferase tyrosine | (S)-3-Methyl-2-oxopentanoate + L-Tyrosine <=> 3-(4-Hydroxyphenyl)pyruvate + L-Isoleucine | cytosol | - | k141_30_32 | -
Aromatic amino acid aminotransferase tyrosine | 4-Methyl-2-oxopentanoate + L-Tyrosine <=> 3-(4-Hydroxyphenyl)pyruvate + L-Leucine | cytosol | - | k141_30_32 | -
Aromatic amino acid aminotransferase tyrosine | Phenylpyruvate + L-Tyrosine <=> 3-(4-Hydroxyphenyl)pyruvate + L-Phenylalanine | cytosol | - | k141_30_32 | -
Aromatic amino acid aminotransferase tyrosine | Indolepyruvate + L-Tyrosine <=> 3-(4-Hydroxyphenyl)pyruvate + L-Tryptophan | cytosol | - | k141_30_32 | -
L-phenylalanine oxidoreductase (decarboxylating) | O2 + L-Phenylalanine => CO2 + H2O + 2 Phenylacetamide | cytosol | - | - | -
Amidase | H2O + 2 Phenylacetamide => H+ + Ammonia + Phenylacetic acid | cytosol | - | k141_34_23 | -